Cardiolipin Biosynthesis CL(18:0/18:2(9Z,12Z)/22:6(4Z,7Z,10Z,13Z,16Z,19Z)/16:0) (SMP0650691)

Organism: Rattus norvegicus
Category: Metabolite Pathway / Metabolic
Propagated by homology from SMP0212783

Summary
Cardiolipin (CL) is an important component of the inner mitochondrial membrane where it constitutes about 20% of the total lipid composition. It is essential for the optimal function of numerous enzymes that are involved in mitochondrial energy metabolism (Wikipedia). Cardiolipin biosynthesis occurs mainly in the mitochondria, but there also exists an alternative synthesis route for CDP-diacylglycerol that takes place in the endoplasmic reticulum. This second route may supplement this pathway. All membrane-localized enzymes are coloured dark green in the image. First, dihydroxyacetone phosphate (or glycerone phosphate) from glycolysis is used by the cytosolic enzyme glycerol-3-phosphate dehydrogenase [NAD(+)] to synthesize sn-glycerol 3-phosphate. Second, the mitochondrial outer membrane enzyme glycerol-3-phosphate acyltransferase esterifies an acyl-group to the sn-1 position of sn-glycerol 3-phosphate to form 1-acyl-sn-glycerol 3-phosphate (lysophosphatidic acid or LPA). Third, the enzyme 1-acyl-sn-glycerol-3-phosphate acyltransferase converts LPA into phosphatidic acid (PA or 1,2-diacyl-sn-glycerol 3-phosphate) by esterifying an acyl-group to the sn-2 position of the glycerol backbone. PA is then transferred to the inner mitochondrial membrane to continue cardiolipin synthesis. Fourth, magnesium-dependent phosphatidate cytidylyltransferase catalyzes the conversion of PA into CDP-diacylglycerol. Fifth, CDP-diacylglycerol--glycerol-3-phosphate 3-phosphatidyltransferase synthesizes phosphatidylglycerophosphate (PGP). Sixth, phosphatidylglycerophosphatase and protein-tyrosine phosphatase dephosphorylates PGP to form phosphatidylglycerol (PG). Last, cardiolipin synthase catalyzes the synthesis of cardiolipin by transferring a phosphatidyl group from a second CDP-diacylglycerol to PG. It requires a divalent metal cation cofactor.

References
PMID 15057822, PMID 22673903, PMID 15489334, PMID 15632090